# Sesquiterpenoid and triterpenoid biosynthesis - Streptomyces lydicus 103
KEGG pathway slc00909
Organism: Streptomyces lydicus 103 (Prokaryotes > Bacteria > Actinomycetota > Streptomyces)
The steps and any description are KEGG's general ones. This genome's genes are matched to them by orthology.
Only part of this genome's gene assignments is listed here.
Class: Metabolism > Metabolism of terpenoids and polyketides

Sesquiterpenoids (C15 terpenoids) are a group of terpenoids consisting of three isoprene units. They are derive from farnesyl diphosphate (FPP) and can be cyclized to produce various skeletal structures. Sesquiterpenoid biosynthesis begins with the loss of diphosphate from FPP under the action of sesquiterpene synthesis enzymes, generating an allylic cation that is highly susceptible to intramolecular attacks. Cyclization of the farnesyl cation may take place onto either of the remaining double bonds with the result that 6-, 10-, or 11-membered rings may be formed. Many sesquiterpenoids have been isolated from plants, fungi, marine organisms, and Streptomyces species. This map shows a few examples of acyclic and cyclic sesquiterpenoids.

Reactions:
  trans,trans-Farnesyl diphosphate => (1E,4S,5E,7R)-Germacra-1(10),5-dien-11-ol. trans,trans-Farnesyl diphosphate + H2O <=> (1E,4S,5E,7R)-Germacra-1(10),5-dien-11-ol + Diphosphate (R07647, EC 4.2.3.22). Catalysed by germacradienol/geosmin synthase: SL103_34365.
  (1E,4S,5E,7R)-Germacra-1(10),5-dien-11-ol => Geosmin. (1E,4S,5E,7R)-Germacra-1(10),5-dien-11-ol + H2O <=> Geosmin + Acetone (R09487, EC 4.1.99.16). Catalysed by germacradienol/geosmin synthase: SL103_34365.
  trans,trans-Farnesyl diphosphate => (-)-Germacrene D. trans,trans-Farnesyl diphosphate <=> (-)-Germacrene D + Diphosphate (R07648, EC 4.2.3.75). Catalysed by germacradienol/geosmin synthase: SL103_34365.
